Pathway: Fatty acid metabolism - Maribacter litopenaei
KEGG pathway mlio01212
Organism: Maribacter litopenaei (Prokaryotes > Bacteria > Bacteroidota > Maribacter)
Derived from the reference map by orthology, which does not show that the pathway is active here.
Only part of this genome's gene assignments is listed here.
Class: Pathway map

[Fatty acid biosynthesis, elongation (module M00083, complete in this genome)]
(1) Acetyl-[acyl-carrier protein] + Malonyl-[acyl-carrier protein] => Acetoacetyl-[acp]. Reaction R04355.
(2) Acetoacetyl-[acp] => (3R)-3-Hydroxybutanoyl-[acyl-carrier protein]. Reaction R04533.
(3) (3R)-3-Hydroxybutanoyl-[acyl-carrier protein] => But-2-enoyl-[acyl-carrier protein]. (3R)-3-Hydroxybutanoyl-[acyl-carrier protein] <=> But-2-enoyl-[acyl-carrier protein] + H2O (R04428, EC 4.2.1.59). Catalysed by UDP-3-O-[3-hydroxymyristoyl] N-acetylglucosamine deacetylase / 3-hydroxyacyl-[acyl-carrier-protein] dehydratase: NYZ99_08940.
(4) But-2-enoyl-[acyl-carrier protein] => Butyryl-[acp]. Butyryl-[acp] + NAD+ <=> But-2-enoyl-[acyl-carrier protein] + NADH + H+ (R04429, EC 1.3.1.9). Catalysed by enoyl-[acyl-carrier protein] reductase I: NYZ99_09350. Alternatively: Butyryl-[acp] + NADP+ <=> But-2-enoyl-[acyl-carrier protein] + NADPH + H+ (R04430, EC 1.3.1.10). Catalysed by enoyl-[acyl-carrier protein] reductase I: NYZ99_09350.
(5) Butyryl-[acp] + Malonyl-[acyl-carrier protein] => 3-Oxohexanoyl-[acp]. Reaction R04952.
(6) 3-Oxohexanoyl-[acp] => (3R)-3-Hydroxyhexanoyl-[acyl-carrier protein]. Reaction R04953.
(7) (3R)-3-Hydroxyhexanoyl-[acyl-carrier protein] => trans-Hex-2-enoyl-[acp]. (3R)-3-Hydroxyhexanoyl-[acyl-carrier protein] <=> trans-Hex-2-enoyl-[acp] + H2O (R04954, EC 4.2.1.59). Catalysed by UDP-3-O-[3-hydroxymyristoyl] N-acetylglucosamine deacetylase / 3-hydroxyacyl-[acyl-carrier-protein] dehydratase: NYZ99_08940.
(8) trans-Hex-2-enoyl-[acp] => Hexanoyl-[acp]. Hexanoyl-[acp] + NAD+ <=> trans-Hex-2-enoyl-[acp] + NADH + H+ (R04955, EC 1.3.1.9). Catalysed by enoyl-[acyl-carrier protein] reductase I: NYZ99_09350. Alternatively: Hexanoyl-[acp] + NADP+ <=> trans-Hex-2-enoyl-[acp] + NADPH + H+ (R04956, EC 1.3.1.10). Catalysed by enoyl-[acyl-carrier protein] reductase I: NYZ99_09350.
(9) Hexanoyl-[acp] + Malonyl-[acyl-carrier protein] => 3-Oxooctanoyl-[acp]. Reaction R04957.
(10) 3-Oxooctanoyl-[acp] => (3R)-3-Hydroxyoctanoyl-[acyl-carrier protein]. Reaction R04536.
(11) (3R)-3-Hydroxyoctanoyl-[acyl-carrier protein] => trans-Oct-2-enoyl-[acp]. (3R)-3-Hydroxyoctanoyl-[acyl-carrier protein] <=> trans-Oct-2-enoyl-[acp] + H2O (R04537, EC 4.2.1.59). Catalysed by UDP-3-O-[3-hydroxymyristoyl] N-acetylglucosamine deacetylase / 3-hydroxyacyl-[acyl-carrier-protein] dehydratase: NYZ99_08940.
(12) trans-Oct-2-enoyl-[acp] => Octanoyl-[acp]. Octanoyl-[acp] + NAD+ <=> trans-Oct-2-enoyl-[acp] + NADH + H+ (R04958, EC 1.3.1.9). Catalysed by enoyl-[acyl-carrier protein] reductase I: NYZ99_09350. Alternatively: Octanoyl-[acp] + NADP+ <=> trans-Oct-2-enoyl-[acp] + NADPH + H+ (R04959, EC 1.3.1.10). Catalysed by enoyl-[acyl-carrier protein] reductase I: NYZ99_09350.
(13) Octanoyl-[acp] + Malonyl-[acyl-carrier protein] => 3-Oxodecanoyl-[acp]. Reaction R04960.
(14) 3-Oxodecanoyl-[acp] => (3R)-3-Hydroxydecanoyl-[acyl-carrier protein]. Reaction R04534.
(15) (3R)-3-Hydroxydecanoyl-[acyl-carrier protein] => trans-Dec-2-enoyl-[acp]. (3R)-3-Hydroxydecanoyl-[acyl-carrier protein] <=> trans-Dec-2-enoyl-[acp] + H2O (R04535, EC 4.2.1.59). Catalysed by UDP-3-O-[3-hydroxymyristoyl] N-acetylglucosamine deacetylase / 3-hydroxyacyl-[acyl-carrier-protein] dehydratase: NYZ99_08940.
(16) trans-Dec-2-enoyl-[acp] => Decanoyl-[acp]. Decanoyl-[acp] + NAD+ <=> trans-Dec-2-enoyl-[acp] + NADH + H+ (R04961, EC 1.3.1.9). Catalysed by enoyl-[acyl-carrier protein] reductase I: NYZ99_09350. Alternatively: Decanoyl-[acp] + NADP+ <=> trans-Dec-2-enoyl-[acp] + NADPH + H+ (R04962, EC 1.3.1.10). Catalysed by enoyl-[acyl-carrier protein] reductase I: NYZ99_09350.
(17) Decanoyl-[acp] + Malonyl-[acyl-carrier protein] => 3-Oxododecanoyl-[acp]. Reaction R04963.
(18) 3-Oxododecanoyl-[acp] => (3R)-3-Hydroxydodecanoyl-[acyl-carrier protein]. Reaction R04964.
(19) (3R)-3-Hydroxydodecanoyl-[acyl-carrier protein] => trans-Dodec-2-enoyl-[acp]. (3R)-3-Hydroxydodecanoyl-[acyl-carrier protein] <=> trans-Dodec-2-enoyl-[acp] + H2O (R04965, EC 4.2.1.59). Catalysed by UDP-3-O-[3-hydroxymyristoyl] N-acetylglucosamine deacetylase / 3-hydroxyacyl-[acyl-carrier-protein] dehydratase: NYZ99_08940.
(20) trans-Dodec-2-enoyl-[acp] => Dodecanoyl-[acyl-carrier protein]. Dodecanoyl-[acyl-carrier protein] + NAD+ <=> trans-Dodec-2-enoyl-[acp] + NADH + H+ (R04724, EC 1.3.1.9). Catalysed by enoyl-[acyl-carrier protein] reductase I: NYZ99_09350. Alternatively: Dodecanoyl-[acyl-carrier protein] + NADP+ <=> trans-Dodec-2-enoyl-[acp] + NADPH + H+ (R04725, EC 1.3.1.10). Catalysed by enoyl-[acyl-carrier protein] reductase I: NYZ99_09350.
(21) Dodecanoyl-[acyl-carrier protein] + Malonyl-[acyl-carrier protein] => 3-Oxotetradecanoyl-[acp]. Reaction R04726.
(22) 3-Oxotetradecanoyl-[acp] => (3R)-3-Hydroxytetradecanoyl-[acyl-carrier protein]. Reaction R04566.
(23) (3R)-3-Hydroxytetradecanoyl-[acyl-carrier protein] => trans-Tetradec-2-enoyl-[acp]. (3R)-3-Hydroxytetradecanoyl-[acyl-carrier protein] <=> trans-Tetradec-2-enoyl-[acp] + H2O (R04568, EC 4.2.1.59). Catalysed by UDP-3-O-[3-hydroxymyristoyl] N-acetylglucosamine deacetylase / 3-hydroxyacyl-[acyl-carrier-protein] dehydratase: NYZ99_08940.
(24) trans-Tetradec-2-enoyl-[acp] => Tetradecanoyl-[acp]. Tetradecanoyl-[acp] + NAD+ <=> trans-Tetradec-2-enoyl-[acp] + NADH + H+ (R04966, EC 1.3.1.9). Catalysed by enoyl-[acyl-carrier protein] reductase I: NYZ99_09350. Alternatively: Tetradecanoyl-[acp] + NADP+ <=> trans-Tetradec-2-enoyl-[acp] + NADPH + H+ (R04967, EC 1.3.1.10). Catalysed by enoyl-[acyl-carrier protein] reductase I: NYZ99_09350.
(25) Tetradecanoyl-[acp] + Malonyl-[acyl-carrier protein] => 3-Oxohexadecanoyl-[acp]. Reaction R04968.
(26) 3-Oxohexadecanoyl-[acp] => (3R)-3-Hydroxypalmitoyl-[acyl-carrier protein]. Reaction R04543.
(27) (3R)-3-Hydroxypalmitoyl-[acyl-carrier protein] => trans-Hexadec-2-enoyl-[acp]. (3R)-3-Hydroxypalmitoyl-[acyl-carrier protein] <=> trans-Hexadec-2-enoyl-[acp] + H2O (R04544, EC 4.2.1.59). Catalysed by UDP-3-O-[3-hydroxymyristoyl] N-acetylglucosamine deacetylase / 3-hydroxyacyl-[acyl-carrier-protein] dehydratase: NYZ99_08940.
(28) trans-Hexadec-2-enoyl-[acp] => Hexadecanoyl-[acp]. Hexadecanoyl-[acp] + NAD+ <=> trans-Hexadec-2-enoyl-[acp] + NADH + H+ (R04969, EC 1.3.1.9). Catalysed by enoyl-[acyl-carrier protein] reductase I: NYZ99_09350. Alternatively: Hexadecanoyl-[acp] + NADP+ <=> trans-Hexadec-2-enoyl-[acp] + NADPH + H+ (R04970, EC 1.3.1.10). Catalysed by enoyl-[acyl-carrier protein] reductase I: NYZ99_09350.

[Further reactions]
  (2E)-Octadecenoyl-[acp] => Octadecanoyl-[acyl-carrier protein]. (2E)-Octadecenoyl-[acp] + NADH + H+ <=> Octadecanoyl-[acyl-carrier protein] + NAD+ (R07765, EC 1.3.1.9). Catalysed by enoyl-[acyl-carrier protein] reductase I: NYZ99_09350.
  Links Octadecanoyl-[acyl-carrier protein] and Oleoyl-[acyl-carrier protein]. Octadecanoyl-[acyl-carrier protein] + 2 Reduced ferredoxin + Oxygen + 2 H+ <=> Oleoyl-[acyl-carrier protein] + 2 Oxidized ferredoxin + 2 H2O (R03370, EC 1.14.19.2). Catalysed by acyl-[acyl-carrier protein] desaturase: NYZ99_18815.

[Modules complete in this genome]
  Fatty acid biosynthesis, elongation (M00083)
